Primary amine metabolism in Escherichia coli 2741950
Subsystem of AGORA2 Escherichia coli 2741950, a genome-scale metabolic model of Escherichia coli 2741950, version 2.01. It holds 3 reactions and 4 genes.

1. Octopamine hydro-lyase (deaminating) (OPMNHL)
   p-Hydroxyphenylethanolamine <=> (4-hydroxyphenyl)acetaldehyde + Ammonium  (cytosol)
   Genes: EC2741950_RS14060 or WP_001319848.1

2. NADH:trimethylamine-N-oxide oxidoreductase, irreversible (FTMAORi)
   FAD + H2O + trimethylamine => FADH2 + H+ + Trimethylamine N-oxide  (cytosol)
   Genes: EC2741950_RS12045 or EC2741950_RS06970

3. NADH:trimethylamine-N-oxide oxidorductase, irreversible (NTMAORi)
   2 H+ + NADH + Trimethylamine N-oxide => H2O + NAD+ + trimethylamine  (cytosol)
   Genes: EC2741950_RS12045 or EC2741950_RS06970